A KEGG organism pathway
Organism: Staphylococcus schleiferi 1360-13 (Prokaryotes > Bacteria > Bacilli > Staphylococcus)
Derived from the reference map by orthology, which does not show that the pathway is active here.

Genes:
  LH95_03075: preprotein translocase subunit SecY [K03076]
  secY (LH95_01195): preprotein translocase subunit SecY [K03076]
  LH95_10555: preprotein translocase subunit SecE [K03073]
  LH95_09345: preprotein translocase subunit SecG [K03075]
  LH95_05585: preprotein translocase subunit SecD [K12257]
  LH95_05580: preprotein translocase subunit YajC [K03210]
  LH95_00400: membrane protein [K03217]
  LH95_03660: membrane protein [K03217]
  LH95_09490: preprotein translocase subunit SecA [K03070; EC 7.4.2.8]
  LH95_01215: preprotein translocase subunit SecA [K03070; EC 7.4.2.8]
  LH95_07610: signal recognition particle [K03106; EC 3.6.5.4]
  LH95_07620: cell division protein FtsY [K03110]
  LH95_08935: signal peptidase IB [K03100; EC 3.4.21.89]
  LH95_08940: signal peptidase I [K03100; EC 3.4.21.89]
  LH95_02265: signal peptidase IB [K03100; EC 3.4.21.89]
  LH95_07845: signal peptidase II [K03101; EC 3.4.23.36]

This pathway is Protein export - Staphylococcus schleiferi 1360-13.
KEGG pathway ssch03060
Class: Genetic Information Processing > Folding, sorting and degradation

The protein export is the active transport of proteins from the cytoplasm to the exterior of the cell, or to the periplasmic compartment in Gram-negative bacteria. The sec dependent pathway is the general protein export system that transports newly synthesized proteins into or across the cell membrane. The translocation channel is formed from a conserved trimeric membrane protein complex, called the Sec61/SecY complex. The twin-arginine translocation (Tat) pathway is another protein transport system that transports folded proteins in bacteria, archaea, and chloroplasts. Many Tat systems comprise three functionally different membrane proteins, TatA, TatB, and TatC, but TatA and TatE seem to have overlapping functions, with TatA having by far the more important role.
